AGORA2 Streptococcus pneumoniae GA49542: Tetrahydrobiopterin metabolism
Organism: Streptococcus pneumoniae GA49542
3 reactions and 2 genes.

reaction | equation | compartment | EC | gene rule | PMID
DHPR: 6, 7-Dihydropteridine Reductase | 6,7-dihydrobiopterin + H+ + NADH -> NAD+ + 5,6,7,8-tetrahydrobiopterin | cytosol | 1.5.1.34 | CN72_RS06100 | -
GTPCI: GTP Cyclohydrolase I | GTP + H2O -> 7,8-dihydroneopterin 3-triphosphate(4-) + Formate + H+ | cytosol | 3.5.4.16 | 760855.3.272_1.peg | -
r0398: NADPH:6, 7-Dihydropteridine Oxidoreductase Ec:1.5.1.34 | 6,7-dihydrobiopterin + H+ + NADPH -> NADP+ + 5,6,7,8-tetrahydrobiopterin | cytosol | - | CN72_RS06100 | -